One subsystem of 2775506928_genes (wtscott31/megasphaera-mjr8396c-gem), a genome-scale metabolic model of Megasphaera sp. MJR8396C: 3 reactions and 2 genes.

1. 3-oxoadipate:NAD+ oxidoreductase, EC 1.3.1.32
   H+ + NADH + Maleylacetate → NAD + 3-Oxoadipate  (cytosol)
   Genes: 2776383028 or 2776383276

2. 3-oxoadipate:NADP+ oxidoreductase, EC 1.3.1.32
   H+ + NADPH + Maleylacetate → NADP + 3-Oxoadipate  (cytosol)
   Genes: 2776383028 or 2776383276

3. maleylacetate reductase, EC 1.3.1.32
   H+ + NADH + 5-Methylmaleylacetate → NAD + 2-Methyl-3-oxoadipate  (cytosol)
   Genes: 2776383028 or 2776383276

Genes: 2776383028, 2776383276

Subsystem: gamma-resorcylate degradation II